Riboflavin metabolism in Vibrio cholerae serotype O1 (strain ATCC 39541 / Ogawa 395 / O395)
Subsystem of Path2Models BMID000000141878, a genome-scale metabolic model of Vibrio cholerae serotype O1 (strain ATCC 39541 / Ogawa 395 / O395). It holds 12 reactions and 16 genes.
The model assigns no subsystems; reactions are grouped by the KEGG pathway of their KEGG reaction, so a group may be only a fragment of its pathway. Arrows are two-way because the pipeline did not curate directions.

1. ATP:FMN adenylyltransferase (MNXR55426_i), EC 2.7.7.2
   H(+) + ATP + flavin mononucleotide ⇌ diphosphate(3-) + FAD  (intracellular)
   Genes: VC0395_A0213 or MetaCyc_GI4W_320_MONOMER

2. GTP 7,8-8,9-dihydrolase (diphosphate-forming) (MNXR2835_i), EC 3.5.4.25
   3 H2O + GTP ⇌ 2 H(+) + diphosphate(3-) + formate + 2,5-diamino-4-hydroxy-6-(5-phosphonatoribosylamino)pyrimidine(3-)  (intracellular)
   Genes: VC0395_A0882 or VC0395_A1859 or MetaCyc_GI4W_972_MONOMER or MetaCyc_GI4W_1927_MONOMER

3. 2,5-Diamino-6-hydroxy-4-(5-phosphoribosylamino)-pyrimidine 2-aminohydrolase (MNXR1583_i), EC 3.5.4.26
   H(+) + H2O + 2,5-diamino-4-hydroxy-6-(5-phosphonatoribosylamino)pyrimidine(3-) ⇌ NH4(+) + 5-amino-6-(5-phospho-D-ribosylamino)uracil  (intracellular)
   Genes: VC0395_A1861 or MetaCyc_GI4W_1929_MONOMER

4. 5-amino-6-(5-phosphoribitylamino)uracil:NADP+ 1'-oxidoreductase (MNXR745_i), EC 1.1.1.193
   H(+) + 5-amino-6-(5-phospho-D-ribosylamino)uracil + NADPH ⇌ 5-amino-6-(5-phospho-D-ribitylamino)uracil + NADP(+)  (intracellular)
   Genes: VC0395_A1861 or MetaCyc_GI4W_1929_MONOMER

5. R07280 (MNXR4352_i), EC 3.1.3.-
   5-amino-6-(D-ribitylamino)uracil + phosphate ⇌ 5-amino-6-(5-phospho-D-ribitylamino)uracil + H2O  (intracellular)

6. FMNH2:NADP+ oxidoreductase (MNXR55424_i), EC 1.5.1.-, 1.5.1.29, 1.5.1.38, 1.5.1.39
   2 H(+) + flavin mononucleotide + NADPH ⇌ FMNH2 + NADP(+)  (intracellular)
   Genes: VC0395_A2704 or MetaCyc_GI4W_2727_MONOMER

7. FMNH2:NAD+ oxidoreductase (MNXR55427_i), EC 1.5.1.-, 1.5.1.29, 1.5.1.39, 1.5.1.41, 1.5.1.42
   2 H(+) + NADH(2-) + flavin mononucleotide ⇌ FMNH2 + NAD(+)  (intracellular)
   Genes: VC0395_A2704

8. D-ribulose 5-phosphate formate-lyase (L-3,4-dihydroxybutan-2-one 4-phosphate-forming) (MNXR55201_i), EC 4.1.99.12
   H(+) + 1-deoxy-L-glycero-tetrulose 4-phosphate + formate ⇌ D-ribulose 5-phosphate(2-)  (intracellular)
   Genes: VC0395_0181 or VC0395_A1859 or MetaCyc_GI4W_3046_MONOMER

9. ATP:riboflavin 5'-phosphotransferase (MNXR55877_i), EC 2.7.1.26
   H(+) + flavin mononucleotide + ADP ⇌ riboflavin + ATP  (intracellular)
   Genes: VC0395_A0213 or MetaCyc_GI4W_320_MONOMER

10. 6,7-Dimethyl-8-(1-D-ribityl)lumazine:6,7-dimethyl-8-(1-D-ribityl)lumazine 2,3-butanediyltransferase (MNXR4584_i), EC 2.5.1.9
   H(+) + riboflavin + 5-amino-6-(D-ribitylamino)uracil ⇌ H(+) + 2 6,7-dimethyl-8-(1-D-ribityl)lumazine  (intracellular)
   Genes: VC0395_A1860 or MetaCyc_GI4W_1928_MONOMER

11. 5-amino-6-(D-ribitylamino)uracil butanedionetransferase (MNXR55878_i), EC 2.5.1.78, 2.5.1.9
   H(+) + 6,7-dimethyl-8-(1-D-ribityl)lumazine + 2 H2O + phosphate ⇌ H(+) + 1-deoxy-L-glycero-tetrulose 4-phosphate + 5-amino-6-(D-ribitylamino)uracil  (intracellular)
   Genes: VC0395_A1858 or MetaCyc_GI4W_1926_MONOMER

12. CTP:riboflavin 5'-phosphotransferase (MNXR57281_i), EC 2.7.1.161
   H(+) + CDP + flavin mononucleotide ⇌ riboflavin + CTP(3-)  (intracellular)
   Genes: VC0395_A0213

Genes: VC0395_0181, VC0395_A1859, MetaCyc_GI4W_3046_MONOMER, VC0395_A0213, MetaCyc_GI4W_320_MONOMER, VC0395_A0882, MetaCyc_GI4W_972_MONOMER, MetaCyc_GI4W_1927_MONOMER, VC0395_A1861, MetaCyc_GI4W_1929_MONOMER, VC0395_A1858, MetaCyc_GI4W_1926_MONOMER, VC0395_A1860, MetaCyc_GI4W_1928_MONOMER, VC0395_A2704, MetaCyc_GI4W_2727_MONOMER